Porphyrin metabolism in Homo sapiens
Subsystem of blankName (saracardoso/Metabolic_Models), a genome-scale metabolic model of Homo sapiens. It holds 18 reactions and 18 genes.

1. MAR04657, EC 2.3.1.37
   2-amino-3-oxoadipate + H+ -> 5-aminolevulinate + CO2  (mitochondria)
   Genes: ALAS1 or ALAS2 or CPNE7
   Evidence: PMID 7592562 Closed in the default model.

2. MAR04744, EC 4.2.1.24
   2 5-aminolevulinate -> H+ + 2 H2O + porphobilinogen  (cytosol)
   Genes: ALAD
   Evidence: PMID 15144063, 2394940

3. MAR04746, EC 2.5.1.61
   H2O + 4 porphobilinogen -> 4 H+ + hydroxymethylbilane + 4 NH3  (cytosol)
   Genes: HMBS
   Evidence: PMID 1418238

4. MAR04748, EC 4.2.1.75
   hydroxymethylbilane -> H2O + uroporphyrinogen III  (cytosol)
   Genes: UROS
   Evidence: PMID 3138984, 6466301, 7092213

5. MAR04750, EC 4.1.1.37
   4 H+ + uroporphyrinogen III -> 4 CO2 + coproporphyrinogen III  (cytosol)
   Genes: UROD

6. MAR04752, EC 1.3.3.3
   coproporphyrinogen III + 2 H+ + O2 -> 2 CO2 + 2 H2O + protoporphyrinogen IX  (cytosol)
   Genes: CPOX
   Evidence: PMID 11248690, 16176984, 16239244

7. MAR04757, EC 1.3.3.4
   3 O2 + protoporphyrinogen IX -> 3 H2O2 + protoporphyrin  (cytosol)
   Genes: PPOX

8. MAR04770
   coproporphyrin III + 6 H+ <-> coproporphyrinogen III  (cytosol)
   Evidence: PMID 11281297

9. MAR04769
   6 H+ + uroporphyrin I <-> uroporphyrinogen III  (cytosol)
   Evidence: PMID 11281297

10. MAR04771
   H2O + uroporphyrinogen I <-> hydroxymethylbilane  (cytosol)

11. MAR04755, EC 1.3.3.4
   3 O2 + protoporphyrinogen IX -> 3 H2O2 + protoporphyrin  (mitochondria)
   Genes: PPOX
   Evidence: PMID 14535846, 16621625, 9578577

12. MAR04758, EC 4.99.1.1
   Fe2+ [mitochondria] + protoporphyrin [mitochondria] -> 2 H+ [cytosol] + heme [mitochondria]
   Genes: FECH
   Evidence: PMID 11175906, 11215517, 11853551, 11947230, 1624416, 182145, 2310748, 3196293, 3702737, 406931, 6425295, 7309736, 8818224, 9712849, 9808757

13. MAR04764, EC 1.3.1.24
   biliverdin + H+ + NADH -> bilirubin + NAD+  (cytosol)
   Genes: BLVRB or BLVRA

14. MAR04772, EC 4.1.1.37
   4 H+ + uroporphyrinogen I -> 4 CO2 + coproporphyrinogen I  (cytosol)
   Genes: UROD
   Evidence: PMID 17360334

15. MAR04773
   coproporphyrin I + 6 H+ <-> coproporphyrinogen I  (cytosol)
   Evidence: PMID 11281297

16. MAR08634, EC 1.5.1.30, 1.3.1.24
   biliverdin + H+ + NADPH -> bilirubin + NADP+  (cytosol)
   Genes: BLVRB or BLVRA

17. MAR03991, EC 1.16.3.1
   4 Fe2+ + 4 H+ + O2 -> 4 Fe3+ + 2 H2O  (extracellular)
   Genes: CP or HPS3 or FXN or FTH1 or FTMT
   Evidence: PMID 16405854, 2154449, 9162052, 9722559

18. MAR06395, EC 1.-.-.-
   ascorbate + 2 Fe3+ -> dehydroascorbic acid + 2 Fe2+ + 2 H+  (extracellular)
   Genes: CYBRD1 Closed in the default model.

Genes: CP, HPS3, FXN, FTH1, FTMT, ALAS1, ALAS2, CPNE7, ALAD, HMBS, UROS, UROD, CPOX, PPOX, FECH, BLVRB, BLVRA, CYBRD1